Oscillatoria-nigro-viridis (paromita98/RECONSTRUCTION-OF-GENOME-SCALE-METABOLIC-MODEL): putrescine degradation III
Organism: an organism or community that the file does not name
41 reactions and 4 genes.

1. 2,5-dioxopentanoate:NADP+ 5-oxidoreductase, EC 1.2.1.3, 1.1.1.70
   H2O + NADP + 2,5-Dioxopentanoate <-> 2 H+ + 2-Oxoglutarate + NADPH  (cytosol)
   Genes: NC_019729_1_3263747_3262245 or NC_019729_1_6496397_6495135 or NC_019729_1_976207_977715

2. Acetaldehyde:NAD+ oxidoreductase, EC 1.2.1.3, 1.1.1.70
   H2O + NAD + Acetaldehyde -> 2 H+ + NADH + Acetate  (cytosol)
   Genes: NC_019729_1_3263747_3262245 or NC_019729_1_6496397_6495135 or NC_019729_1_976207_977715

3. 3-aminopropanal:NAD+ oxidoreductase, EC 1.2.1.3, 1.1.1.70
   2 H+ + NADH + beta-Alanine <-> H2O + NAD + 3-Aminopropanal  (cytosol)
   Genes: NC_019729_1_3263747_3262245 or NC_019729_1_6496397_6495135 or NC_019729_1_976207_977715

4. D-Glyceraldehyde:NAD+ oxidoreductase, EC 1.2.1.3, 1.1.1.70
   H2O + NAD + D-Glyceraldehyde -> 2 H+ + NADH + Glycerate  (cytosol)
   Genes: NC_019729_1_3263747_3262245 or NC_019729_1_6496397_6495135 or NC_019729_1_976207_977715

5. 4-Aminobutyraldehyde:NAD+ oxidoreductase, EC 1.2.1.3, 1.1.1.70
   H2O + NADP + 4-Aminobutanal -> 2 H+ + NADPH + GABA  (cytosol)
   Genes: NC_019729_1_3263747_3262245 or NC_019729_1_6496397_6495135 or NC_019729_1_976207_977715

6. Tryptamine:oxygen oxidoreductase(deaminating)(flavin-containing), EC 1.4.3.4, 1.4.3.9
   H2O + O2 + Tryptamine -> NH3 + H2O2 + Indoleacetaldehyde  (cytosol)

7. Indole-3-acetaldehyde:NAD+ oxidoreductase, EC 1.2.1.3, 1.1.1.70
   H2O + NAD + Indoleacetaldehyde <-> 2 H+ + NADH + Indoleacetate  (cytosol)
   Genes: NC_019729_1_3263747_3262245 or NC_019729_1_6496397_6495135 or NC_019729_1_976207_977715

8. Tyramine:oxygen oxidoreductase(deaminating)(flavin-containing), EC 1.4.3.4, 1.4.3.9
   H2O + O2 + Tyramine -> NH3 + H2O2 + 4-Hydroxyphenylacetaldehyde  (cytosol)

9. Aminoacetone:oxygen oxidoreductase(deaminating)(flavin-containing), EC 1.4.3.4, 1.4.3.9
   H2O + O2 + Aminoacetone -> NH3 + H2O2 + 2-Oxopropanal  (cytosol)

10. 4-[(1R)-2-Amino-1-hydroxyethyl]-1,2-benzenediol:oxygen oxidoreductase(deaminating)(flavin-containing), EC 1.4.3.4, 1.4.3.9
   H2O + O2 + Arterenol -> NH3 + H2O2 + 3,4-Dihydroxymandelaldehyde  (cytosol)

11. 3,4-Dihydroxymandelaldehyde:NAD+ oxidoreductase, EC 1.2.1.3, 1.1.1.70
   H2O + NAD + 3,4-Dihydroxymandelaldehyde <-> 2 H+ + NADH + Dihydroxymandelic acid  (cytosol)
   Genes: NC_019729_1_3263747_3262245 or NC_019729_1_6496397_6495135 or NC_019729_1_976207_977715

12. 4-aminobutanal:NAD+ 1-oxidoreductase, EC 1.2.1.3, 1.1.1.70
   H2O + NAD + 4-Aminobutanal -> 2 H+ + NADH + GABA  (cytosol)
   Genes: NC_019729_1_3263747_3262245 or NC_019729_1_6496397_6495135 or NC_019729_1_976207_977715

13. Phenethylamine:oxygen oxidoreductase (deaminating), EC 1.4.3.4, 1.4.3.9
   H2O + O2 + Phenethylamine -> NH3 + H2O2 + alpha-Tolualdehyde  (cytosol)

14. 5-Hydroxytryptamine:oxygen oxidoreductase(deaminating)(flavin-containing), EC 1.4.3.4, 1.4.3.9
   H2O + O2 + Serotonin -> NH3 + H2O2 + 5-Hydroxyindoleacetaldehyde  (cytosol)

15. 5-Hydroxyindoleacetaldehyde:NAD+ oxidoreductase, EC 1.2.1.3, 1.1.1.70
   H2O + NAD + 5-Hydroxyindoleacetaldehyde <-> 2 H+ + NADH + 5-Hydroxyindoleacetate  (cytosol)
   Genes: NC_019729_1_3263747_3262245 or NC_019729_1_6496397_6495135 or NC_019729_1_976207_977715

16. 4-[(1R)-1-Hydroxy-2-(methylamino)ethyl]-1,2-benzenediol:oxygen oxidoreductase(deaminating)(flavin-containing), EC 1.4.3.4, 1.4.3.9
   H2O + O2 + L-Adrenaline -> H2O2 + 3,4-Dihydroxymandelaldehyde + Methanamine  (cytosol)

17. 2-Propyn-1-al:NAD+ oxidoreductase, EC 1.2.1.3, 1.1.1.70
   H2O + NAD + 2-Propyn-1-al <-> 2 H+ + NADH + Propynoate  (cytosol)
   Genes: NC_019729_1_3263747_3262245 or NC_019729_1_6496397_6495135 or NC_019729_1_976207_977715

18. D-Glucuronolactone:NAD+ oxidoreductase, EC 1.2.1.3, 1.1.1.70
   2 H2O + NAD + Glucurone -> 3 H+ + NADH + D-Glucarate  (cytosol)
   Genes: NC_019729_1_3263747_3262245 or NC_019729_1_6496397_6495135 or NC_019729_1_976207_977715

19. 4-Trimethylammoniobutanal:NAD+ 1-oxidoreductase, EC 1.2.1.47
   H2O + NAD + 4-Trimethylammoniobutanal <-> 2 H+ + NADH + gamma-butyrobetaine  (cytosol)
   Genes: NC_019729_1_3263747_3262245 or NC_019729_1_6496397_6495135 or NC_019729_1_976207_977715

20. (S)-Methylmalonate semialdehyde:NAD+ oxidoreductase, EC 1.2.1.3, 1.1.1.70
   H2O + NAD + 3-Oxo-2-methylpropanoate <-> 2 H+ + NADH + Methylmalonate  (cytosol)
   Genes: NC_019729_1_3263747_3262245 or NC_019729_1_6496397_6495135 or NC_019729_1_976207_977715

21. N-Acetylputrescine:oxygen oxidoreductase(deaminating)(flavin-containing), EC 1.4.3.4, 1.4.3.9
   H2O + O2 + N-Acetylputrescine -> NH3 + H2O2 + N4-Acetylaminobutanal  (cytosol)

22. N4-Acetylaminobutanal:NAD+ oxidoreductase, EC 1.2.1.3, 1.1.1.70
   H2O + NAD + N4-Acetylaminobutanal <-> 2 H+ + NADH + 4-Acetamidobutanoate  (cytosol)
   Genes: NC_019729_1_3263747_3262245 or NC_019729_1_6496397_6495135 or NC_019729_1_976207_977715

23. Imidazole acetaldehyde:NAD+ oxidoreductase, EC 1.2.1.3, 1.1.1.70
   H2O + NAD + Imidazole acetaldehyde <-> 2 H+ + NADH + 4-Imidazoleacetate  (cytosol)
   Genes: NC_019729_1_3263747_3262245 or NC_019729_1_6496397_6495135 or NC_019729_1_976207_977715

24. 4-(2-Aminoethyl)-1,2-benzenediol:oxygen oxidoreductase(deaminating)(flavin-containing), EC 1.4.3.4, 1.4.3.9
   H2O + O2 + Dopamine -> NH3 + H2O2 + Protocatechuatealdehyde  (cytosol)

25. 3,4-Dihydroxyphenylacetaldehyde:NAD+ oxidoreductase, EC 1.2.1.3, 1.1.1.70
   H2O + NAD + Protocatechuatealdehyde <-> 2 H+ + NADH + Homoprotocatechuate  (cytosol)
   Genes: NC_019729_1_3263756_3262269 or NC_019729_1_6496397_6495135 or NC_019729_1_976207_977715

26. 3alpha,7alpha-Dihydroxy-5beta-cholestan-26-al:NAD+ oxidoreductase, EC 1.2.1.3, 1.1.1.70
   H2O + NAD + 3alpha,7alpha-Dihydroxy-5beta-cholestan-26-al <-> 2 H+ + NADH + 3alpha,7alpha-Dihydroxy-5beta-cholestanate  (cytosol)
   Genes: NC_019729_1_3263747_3262245 or NC_019729_1_6496397_6495135 or NC_019729_1_976207_977715

27. N-Methylhistamine:oxygen oxidoreductase (deaminating) (copper-containing), EC 1.4.3.4, 1.4.3.9
   H2O + O2 + 3-Methylhistamine -> NH3 + H2O2 + Methylimidazoleacetaldehyde  (cytosol)

28. 3-Methoxytyramine:oxygen oxidoreductase (deaminating) (copper-containing), EC 1.4.3.4, 1.4.3.9
   H2O + O2 + 3-Methoxytyramine -> NH3 + H2O2 + 3-Methoxy-4-hydroxyphenylacetaldehyde  (cytosol)

29. L-Normetanephrine:oxygen oxidoreductase (deaminating) (copper-containing), EC 1.4.3.4, 1.4.3.9
   H2O + O2 + L-Normetanephrine -> NH3 + H2O2 + 3-Methoxy-4-hydroxyphenylglycolaldehyde  (cytosol)

30. 3-Methoxy-4-hydroxyphenylglycolaldehyde:NAD+ oxidoreductase, EC 1.2.1.3, 1.1.1.70
   H2O + NAD + 3-Methoxy-4-hydroxyphenylglycolaldehyde <-> 2 H+ + NADH + Vanillylmandelic acid  (cytosol)
   Genes: NC_019729_1_3263747_3262245 or NC_019729_1_6496397_6495135 or NC_019729_1_976207_977715

31. L-Metanephrine:oxygen oxidoreductase (deaminating) (flavin-containing), EC 1.4.3.4, 1.4.3.9
   H2O + O2 + L-Metanephrine -> H2O2 + Methanamine + 3-Methoxy-4-hydroxyphenylglycolaldehyde  (cytosol)

32. 3-Hydroxykynurenamine:oxygen oxidoreductase(deaminating)(flavin-containing), EC 1.4.3.4, 1.4.3.9
   O2 + 3-Hydroxykynurenamine -> NH3 + H2O2 + Quinoline-4,8-diol  (cytosol)

33. 5-Hydroxykynurenamine:oxygen oxidoreductase(deaminating)(flavin-containing), EC 1.4.3.4, 1.4.3.9
   O2 + 5-Hydroxykynurenamine -> NH3 + H2O2 + Quinoline-4,6-diol  (cytosol)

34. Chloroacetaldehyde:NAD+ oxidoreductase, EC 1.2.1.3, 1.1.1.70
   H2O + NAD + 2-Chloroethanal <-> 2 H+ + NADH + Chloroacetic acid  (cytosol)
   Genes: NC_019729_1_3263747_3262245 or NC_019729_1_6496397_6495135 or NC_019729_1_976207_977715

35. Aldehyde:NAD+ oxidoreductase, EC 1.2.1.3, 1.1.1.70
   H2O + NAD + Perillaldehyde <-> 2 H+ + NADH + Perillic acid  (cytosol)
   Genes: NC_019729_1_3263747_3262245 or NC_019729_1_6496397_6495135 or NC_019729_1_976207_977715

36. 1-octanal dehydrogenase (NAD+), EC 1.2.1.3, 1.1.1.70
   H2O + NAD + octanal <-> 2 H+ + NADH + octanoate  (cytosol)
   Genes: NC_019729_1_3263747_3262245 or NC_019729_1_6496397_6495135 or NC_019729_1_976207_977715

37. fatty aldehyde dehydrogenase, EC 1.2.1.3, 1.1.1.70
   H2O + NAD + 1-Octanal <-> 2 H+ + NADH + octanoate  (cytosol)
   Genes: NC_019729_1_3263747_3262245 or NC_019729_1_6496397_6495135 or NC_019729_1_976207_977715

38. didemethylcitalopram:oxygen oxidoreductase(deaminating)(flavin-containing), EC 1.4.3.4, 1.4.3.9
   H2O + O2 + Didemethylcitalopram -> NH3 + H2O2 + Citalopram aldehyde  (cytosol)

39. Citalopram:oxygen oxidoreductase(deaminating)(flavin-containing), EC 1.4.3.4, 1.4.3.9
   H2O + O2 + Citalopram -> H2O2 + Citalopram aldehyde + (CH3)2NH  (cytosol)

40. Demethylcitalopram:oxygen oxidoreductase(deaminating)(flavin-containing), EC 1.4.3.4, 1.4.3.9
   H2O + O2 + Demethylcitalopram -> H2O2 + Methanamine + Citalopram aldehyde  (cytosol)

41. 3-Butyn-1-al:NAD+ oxidoreductase, EC 1.2.1.3, 1.1.1.70
   H2O + NAD + 3-Butyn-1-al <-> 2 H+ + NADH + 3-Butynoate  (cytosol)
   Genes: NC_019729_1_3263747_3262245 or NC_019729_1_6496397_6495135 or NC_019729_1_976207_977715